Cardiolipin Biosynthesis CL(8:0/17:0/i-19:0/i-24:0) (SMP0664682)

Organism: Rattus norvegicus
Category: Metabolite Pathway / Metabolic
Propagated by homology from SMP0224172

Description
Cardiolipin (CL) is an important component of the inner mitochondrial membrane where it constitutes about 20% of the total lipid composition. It is essential for the optimal function of numerous enzymes that are involved in mitochondrial energy metabolism (Wikipedia). Cardiolipin biosynthesis occurs mainly in the mitochondria, but there also exists an alternative synthesis route for CDP-diacylglycerol that takes place in the endoplasmic reticulum. This second route may supplement this pathway. All membrane-localized enzymes are coloured dark green in the image. First, dihydroxyacetone phosphate (or glycerone phosphate) from glycolysis is used by the cytosolic enzyme glycerol-3-phosphate dehydrogenase [NAD(+)] to synthesize sn-glycerol 3-phosphate. Second, the mitochondrial outer membrane enzyme glycerol-3-phosphate acyltransferase esterifies an acyl-group to the sn-1 position of sn-glycerol 3-phosphate to form 1-acyl-sn-glycerol 3-phosphate (lysophosphatidic acid or LPA). Third, the enzyme 1-acyl-sn-glycerol-3-phosphate acyltransferase converts LPA into phosphatidic acid (PA or 1,2-diacyl-sn-glycerol 3-phosphate) by esterifying an acyl-group to the sn-2 position of the glycerol backbone. PA is then transferred to the inner mitochondrial membrane to continue cardiolipin synthesis. Fourth, magnesium-dependent phosphatidate cytidylyltransferase catalyzes the conversion of PA into CDP-diacylglycerol. Fifth, CDP-diacylglycerol--glycerol-3-phosphate 3-phosphatidyltransferase synthesizes phosphatidylglycerophosphate (PGP). Sixth, phosphatidylglycerophosphatase and protein-tyrosine phosphatase dephosphorylates PGP to form phosphatidylglycerol (PG). Last, cardiolipin synthase catalyzes the synthesis of cardiolipin by transferring a phosphatidyl group from a second CDP-diacylglycerol to PG. It requires a divalent metal cation cofactor.

References
PMID 15057822, PMID 22673903, PMID 15489334, PMID 15632090